One subsystem of Oscillatoria-nigro-viridis (paromita98/RECONSTRUCTION-OF-GENOME-SCALE-METABOLIC-MODEL), a genome-scale metabolic model of an organism or community that the file does not name: 3 reactions and 2 genes.

1. 2-dehydropantoate formaldehyde-lyase (3-methyl-2-oxobutanoate-forming), EC 2.1.2.11
   Formaldehyde + 3-Methyl-2-oxobutanoate → 2-Dehydropantoate  (cytosol)
   Genes: NC_019729_1_6946979_6946179
   KEGG R01216; MetaNetX MNXR94792

2. 5,10-Methylenetetrahydrofolate:3-methyl-2-oxobutanoate hydroxymethyltransferase, EC 2.1.2.11
   H2O + 5-10-Methylenetetrahydrofolate + 3-Methyl-2-oxobutanoate ⇌ Tetrahydrofolate + 2-Dehydropantoate  (cytosol)
   Genes: NC_019729_1_6946979_6946179
   KEGG R01226; MetaNetX MNXR101702

3. (R)-Pantoate:NADP+ 2-oxidoreductase, EC 1.1.1.169
   NADP + Pantoate ⇌ H+ + NADPH + 2-Dehydropantoate  (cytosol)
   Genes: NC_019729_1_6553525_6554406
   KEGG R02472; MetaNetX MNXR97779

Genes: NC_019729_1_6946979_6946179, NC_019729_1_6553525_6554406

Subsystem: phosphopantothenate biosynthesis III (archaebacteria)